Amino sugar and nucleotide sugar metabolism in an organism or community that the file does not name
Subsystem of AAA027E14_SEED_model (celawson87/reverseEcology), a genome-scale metabolic model of an organism or community that the file does not name. It holds 5 reactions and 8 genes.
The model file names no subsystems; reactions are grouped by the subsystem or pathway that their identifiers have in BiGG, VMH, KEGG or MetaCyc, so a group may be only a fragment of its pathway.

1. UDP-N-acetyl-D-glucosamine 4-epimerase (rxn00295_c0), EC 5.1.3.7
   UDP-N-acetylglucosamine <=> UDP-N-acetyl-D-galactosamine  (cytosol_0)
   Genes: AAA027E14_CDS_646 or AAA027E14_CDS_410 or AAA027E14_CDS_19 or AAA027E14_CDS_761 or AAA027E14_CDS_759

2. UDP-N-acetyl-D-glucosamine 2-epimerase (rxn00292_c0), EC 5.1.3.14
   H2O + UDP-N-acetylglucosamine => UDP + N-Acetyl-D-mannosamine  (cytosol_0)
   Genes: AAA027E14_CDS_789

3. N-Acetylneuraminate pyruvate-lyase (pyruvate-phosphorylating) (rxn01316_c0), EC 2.5.1.56
   H2O + N-Acetyl-D-mannosamine + Phosphoenolpyruvate => H+ + Phosphate + Neu5Ac  (cytosol_0)
   Genes: AAA027E14_CDS_788

4. UDP-N-acetyl-D-glucosamine 2-epimerase (rxn00297_c0), EC 5.1.3.14
   UDP-N-acetylglucosamine <=> UDP-N-acetyl-D-mannosamine  (cytosol_0)
   Genes: AAA027E14_CDS_789

5. CDPglucose 4,6-hydro-lyase (rxn01750_c0), EC 4.2.1.45
   CDP-glucose => H2O + CDP-4-dehydro-6-deoxy-D-glucose  (cytosol_0)
   Genes: AAA027E14_CDS_11

Genes: AAA027E14_CDS_788, AAA027E14_CDS_646, AAA027E14_CDS_410, AAA027E14_CDS_19, AAA027E14_CDS_761, AAA027E14_CDS_759, AAA027E14_CDS_789, AAA027E14_CDS_11